# Cardiolipin Biosynthesis CL(i-12:0/18:2(9Z,11Z)/a-15:0/i-13:0)[rac] (SMP0353532)

Organism: Homo sapiens
Category: Metabolite Pathway / Metabolic

## Description
Cardiolipin (CL) is an important component of the inner mitochondrial membrane where it constitutes about 20% of the total lipid composition. It is essential for the optimal function of numerous enzymes that are involved in mitochondrial energy metabolism (Wikipedia). Cardiolipin biosynthesis occurs mainly in the mitochondria, but there also exists an alternative synthesis route for CDP-diacylglycerol that takes place in the endoplasmic reticulum. This second route may supplement this pathway. All membrane-localized enzymes are coloured dark green in the image. First, dihydroxyacetone phosphate (or glycerone phosphate) from glycolysis is used by the cytosolic enzyme glycerol-3-phosphate dehydrogenase [NAD(+)] to synthesize sn-glycerol 3-phosphate. Second, the mitochondrial outer membrane enzyme glycerol-3-phosphate acyltransferase esterifies an acyl-group to the sn-1 position of sn-glycerol 3-phosphate to form 1-acyl-sn-glycerol 3-phosphate (lysophosphatidic acid or LPA). Third, the enzyme 1-acyl-sn-glycerol-3-phosphate acyltransferase converts LPA into phosphatidic acid (PA or 1,2-diacyl-sn-glycerol 3-phosphate) by esterifying an acyl-group to the sn-2 position of the glycerol backbone. PA is then transferred to the inner mitochondrial membrane to continue cardiolipin synthesis. Fourth, magnesium-dependent phosphatidate cytidylyltransferase catalyzes the conversion of PA into CDP-diacylglycerol. Fifth, CDP-diacylglycerol--glycerol-3-phosphate 3-phosphatidyltransferase synthesizes phosphatidylglycerophosphate (PGP). Sixth, phosphatidylglycerophosphatase and protein-tyrosine phosphatase dephosphorylates PGP to form phosphatidylglycerol (PG). Last, cardiolipin synthase catalyzes the synthesis of cardiolipin by transferring a phosphatidyl group from a second CDP-diacylglycerol to PG. It requires a divalent metal cation cofactor.

## Reactions among these elements
1. Dihydroxyacetone phosphate + NADH => Glycerol 3-phosphate + NAD; enzyme: Glycerol-3-phosphate dehydrogenase [NAD(+)], cytoplasmic (GPD1)
2. Isododecanoyl-CoA + Glycerol 3-phosphate => Coenzyme A + LysoPA(i-12:0/0:0); enzyme: Glycerol-3-phosphate acyltransferase (GPAM)
3. LysoPA(i-12:0/0:0) + (9Z,11Z)-Octadecadienoyl-CoA => PA(i-12:0/18:2(9Z,11Z)) + Coenzyme A; enzyme: 1-Acyl-sn-glycerol-3-phosphate acyltransferase epsilon (AGPAT5)
4. Cytidine triphosphate + PA(i-12:0/18:2(9Z,11Z)) => Pyrophosphate + CDP-DG(i-12:0/18:2(9Z,11Z)); enzyme: Phosphatidate cytidylyltransferase 2 (CDS2)
5. CDP-DG(i-12:0/18:2(9Z,11Z)) + Glycerol 3-phosphate => PGP(i-12:0/18:2(9Z,11Z)) + Cytidine monophosphate; enzyme: CDP-diacylglycerol--glycerol-3-phosphate 3-phosphatidyltransferase, mitochondrial (PGS1)

## Proteins
Glycerol-3-phosphate dehydrogenase [NAD(+)], cytoplasmic (GPD1, P21695); 1-Acyl-sn-glycerol-3-phosphate acyltransferase epsilon (AGPAT5, Q9NUQ2); Phosphatidate cytidylyltransferase 2 (CDS2, O95674); CDP-diacylglycerol--glycerol-3-phosphate 3-phosphatidyltransferase, mitochondrial (PGS1, Q32NB8); Phosphatidylglycerophosphatase and protein-tyrosine phosphatase 1 (PTPMT1, Q8WUK0); Cardiolipin synthase (CRLS1, Q9UJA2); Glycerol-3-phosphate acyltransferase

## Genes in the diagram
GPAM

## Metabolites
(9Z,11Z)-Octadecadienoyl-CoA; CDP-DG(a-15:0/i-13:0); CDP-DG(i-12:0/18:2(9Z,11Z)); Coenzyme A; Cytidine monophosphate; Cytidine triphosphate; Dihydroxyacetone phosphate; Glycerol 3-phosphate; Hydrogen Ion; Isododecanoyl-CoA; LysoPA(i-12:0/0:0); NAD; NADH; PA(i-12:0/18:2(9Z,11Z)); PG(16:0/16:0); PGP(i-12:0/18:2(9Z,11Z)); Phosphate; Pyrophosphate; Water

## References
PMID 16678169, PMID 21173190, PMID 22409430, PMID 16460752, PMID 24549054, PMID 7772607, PMID 14702039, PMID 17974005